Pyruvate metabolism in Mus musculus
Subsystem of Mus musculus (alejandrocs98/masters-thesis), a genome-scale metabolic model of Mus musculus. It holds 32 reactions and 41 genes.

- Acetyl Coenzyme A + H2O => Acetate + CoA + H+ in the cytoplasm. Acetyl-CoA hydrolase (EC 3.1.2.1), encoded by Acot12.
- Acetone + H+ + NADPH + Oxygen => Hydroxyacetone + H2O + NADP+ in the cytoplasm. Acetone monooxygenase, encoded by Cyp2e1.
- Hydroxyacetone + H+ + NADPH + Oxygen => 2 H2O + Methylglyoxal + NADP+ in the cytoplasm. Acetol monooxygenase, encoded by Cyp2e1.
- H+ + Methylglyoxal + NADPH => Hydroxyacetone + NADP+ in the cytoplasm. Aldose reductase (methylglyoxal) (EC 1.1.1.-), encoded by Akr1a1 or Akr7a5 or Akr1b1.
- Hydroxyacetone + H+ + NADPH => (S)-Propane-1,2-Diol + NADP+ in the cytoplasm. Aldose reductase (acetol), encoded by Akr1a1 or Akr7a5 or Akr1b1.
- (S)-Propane-1,2-Diol + NAD+ => H+ + (S)-Lactaldehyde + NADH in the cytoplasm. Lacaldehyde reductase (S-propane-1,2-diol forming) (EC 1.1.1.77), encoded by Adh6b or Adh1 or Adh5 or Ptgr3 or Adhfe1 or Adh4 or Adh7.
- (S)-Lactaldehyde + NAD+ => H+ + Methylglyoxal + NADH in the cytoplasm. Alcohol dehydrogenase (L-lactaldehyde) (EC 1.1.1.21, 1.1.1.6, 1.1.1.78), encoded by Adh1 or Adhfe1 or Adh4 or Adh6b or Ptgr3 or Adh5 or Adh7.
- H2O + Methylglyoxal + NADP+ => 2 H+ + NADPH + Pyruvate in the cytoplasm. Aldose reductase (EC 1.2.1.19, 1.2.1.23, 1.2.1.49), no gene assigned.
- (R)-Lactate + NAD+ <=> H+ + NADH + Pyruvate in the cytoplasm. D-lactate dehydrogenase (EC 1.1.1.28), encoded by Ldhd.
- Reduced Glutathione + Methylglyoxal => (R)-S-Lactoylglutathionate in the cytoplasm. Lactoylglutathione lyase (EC 4.4.1.5), encoded by Glo1.
- Reduced Glutathione + (R)-Lactaldehyde + NAD+ <=> H+ + (R)-S-Lactoylglutathionate + NADH in the cytoplasm. D-Lactaldehyde NAD+ oxidoreductase (glutathione-formylating), encoded by Adh5.
- H2O + (R)-S-Lactoylglutathionate => Reduced Glutathione + H+ + (R)-Lactate in the cytoplasm. Hydroxyacylglutathione hydrolase (EC 3.1.2.6), encoded by Hagh or Haghl.
- 2 Ferricytochrome C [mitochondrion] + (R)-Lactate [cytoplasm] => 2 Ferrocytochrome C [mitochondrion] + 2 H+ [cytoplasm] + Pyruvate [cytoplasm]. (R)-Lactate:Ferricytochrome-C 2-Oxidoreductase, encoded by Ldhd or Cyb5d1.
- H+ + Methylglyoxal + NADPH => (R)-Lactaldehyde + NADP+ in the cytoplasm. D-Lactaldehyde:NADP+ 1-oxidoreductase, encoded by Grhpr.
- (R)-Lactaldehyde + NAD+ => H+ + Methylglyoxal + NADH in the cytoplasm. Alcohol dehydrogenase (D-lactaldehyde), encoded by Adh1 or Adhfe1 or Adh4 or Adh6b or Ptgr3 or Adh5 or Adh7.
- H2O + (R)-Lactaldehyde + NAD+ => 2 H+ + (R)-Lactate + NADH in the cytoplasm. Lactaldehyde dehydrogenase (EC 1.2.1.23, 1.2.1.3), encoded by Aldh3a1 or Aldh9a1 or Aldh1a2 or Aldh3a2 or Aldh3b3 or Aldh3b2 or Aldh3b1 or Aldh1a1 or Aldh7a1 or Aldh1a3.
- H+ + (R)-Lactaldehyde + NADPH => (R)-Propane-1,2-Diol + NADP+ in the cytoplasm. Propane-1,2-diol:NADP+ 1-oxidoreductase (EC 1.1.1), encoded by Akr7a5 or Akr1b1 or Akr1a1.
- (R)-Propane-1,2-Diol + NAD+ => H+ + (R)-Lactaldehyde + NADH in the cytoplasm. Alcohol dehydrogenase (D-1,2-propanediol) (EC 1.1.1.77), encoded by Adh4 or Ptgr3 or Adh1 or Adh5 or Adh7 or Adh6b or Adhfe1.
- H2O + (S)-Lactaldehyde + NAD+ => 2 H+ + (S)-Lactate + NADH in the cytoplasm. Lactaldehyde dehydrogenase (EC 1.2.1.22), encoded by Aldh3a1 or Aldh9a1 or Aldh1a2 or Aldh3a2 or Aldh3b3 or Aldh3b2 or Aldh3b1 or Aldh1a1 or Aldh7a1 or Aldh1a3.
- 2 Ferricytochrome C [mitochondrion] + (S)-Lactate [cytoplasm] => 2 Ferrocytochrome C [mitochondrion] + 2 H+ [cytoplasm] + Pyruvate [cytoplasm]. L-Lactate dehydrogenase, cytosolic/mitochondrial, encoded by Cyb5d1.
- H+ + (S)-Lactaldehyde + NADPH => (R)-Propane-1,2-Diol + NADP+ in the cytoplasm. Propane-1, 2-Diol:NAD+ 1-Oxidoreductase, encoded by Akr1b1 or Akr1b8.
- H2O + (R)-S-Lactoylglutathionate => Reduced Glutathione + H+ + (R)-Lactate in the mitochondrion. Hydroxyacylglutathione hydrolase  mitochondrial (EC 3.1.2.6), encoded by Hagh.
- H2O + (S)-Lactaldehyde + NAD+ => 2 H+ + (S)-Lactate + NADH in the mitochondrion. Lactaldehyde dehydrogenase, mitochondrial (EC 1.2.1.22), encoded by Aldh6a1 or Aldh5a1 or Aldh4a1 or Aldh18a1 or Aldh2 or Aldh1b1.
- (S)-Lactate + NAD+ <=> H+ + NADH + Pyruvate in the mitochondrion. L-lactate dehydrogenase, mitochondria (EC 1.1.1.27), encoded by Ldha or Ldhb or Ldhd.
- ATP + Bicarbonate + Pyruvate => ADP + H+ + Oxaloacetate + Orthophosphate in the mitochondrion. Pyruvate carboxylase (EC 6.4.1.1), encoded by Pcx.
- (S)-Malate + NAD+ => CO2 + NADH + Pyruvate in the mitochondrion. Malic enzyme  NAD   mitochondrial (EC 1.1.1.38, 1.1.1.39), encoded by Me2.
- (S)-Malate + NADP+ => CO2 + NADPH + Pyruvate in the cytoplasm. Malic enzyme (NADP) (EC 1.1.1.40), encoded by Me1.
- (S)-Malate + NADP+ => CO2 + NADPH + Pyruvate in the mitochondrion. Malic enzyme  NADP   mitochondrial (EC 1.1.1.40), encoded by Me2 or Me3.
- Dihydroxyacetone Phosphate => Methylglyoxal + Orthophosphate in the cytoplasm. Methylglyoxal synthase (EC 4.2.3.3), no gene assigned.
- Glyceraldehyde 3-Phosphate => Methylglyoxal + Orthophosphate in the cytoplasm. Methyglyoxylate synthase 2 (from g3p), no gene assigned.
- Acetyl Coenzyme A + H2O => Acetate + CoA + H+ in the mitochondrion. Acetyl CoA hydrolase  mitochondrial  irreversible (EC 3.1.2.1), encoded by Acot12.
- Deoxyuridine-5'-Monophosphate [mitochondrion] => Deoxyuridine-5'-Monophosphate [cytoplasm]. Transport reaction, no gene assigned.